AGORA2 Staphylococcus epidermidis VCU065: Glutathione metabolism
Organism: Staphylococcus epidermidis VCU065
10 reactions and 11 genes.

1. (5-Glutamyl)-peptide:amino-acid 5-glutamyltransferase, EC 2.3.2.2
   L-3-Cyanoalanine + L-glutamate + proton <-> gamma-Glutamyl-beta-cyanoalanine + Water  (cytosol)
   Genes: EQW00_RS02240 [WP_001832324.1]

2. (5-Glutamyl)-peptide:amino-acid 5-glutamyltransferase, EC 2.3.2.2
   L-3-Cyanoalanine + L-glutamate + 2 proton -> gamma-Glutamyl-3-aminopropiononitrile + Carbon dioxide + Water  (cytosol)
   Genes: EQW00_RS02240 [WP_001832324.1]

3. Alanyl Aminopeptidase (Cys-Gly), EC 3.4.11.1, 3.4.11.2, 3.4.11.23, 3.4.13.-, 3.4.13.18
   L-cysteinylglycine + Water -> L-cysteine + Glycine  (cytosol)
   Genes: (WP_001830397.1 or SEVCU065_RS03565) or SEVCU065_RS08515 or SEVCU065_RS06615

4. Gamma-Glutamylcysteine Synthetase, EC 6.3.2.2
   ATP + L-cysteine + L-glutamate -> ADP + gamma-L-Glutamyl-L-cysteine + proton + hydrogenphosphate  (cytosol)

5. Glutathione Synthetase, EC 6.3.2.3
   ATP + gamma-L-Glutamyl-L-cysteine + Glycine -> ADP + Reduced glutathione + proton + hydrogenphosphate  (cytosol)

6. glutathione:NADP+ oxidoreductase (CoA-acylating)
   Coenzyme A + Reduced glutathione + Nicotinamide adenine dinucleotide phosphate <-> CoA-glutathione + Nicotinamide adenine dinucleotide phosphate - reduced  (cytosol)
   Genes: WP_001829263.1 or SEVCU065_RS03945 or EQW00_RS01930 [WP_001830662.1]

7. Glutathione: 15-HPETE oxidoreductase
   15(S)-HPETE(1-) + 2 Reduced glutathione <-> Oxidized glutathione + Water + (15S)-15-Hydroxy-5,8,11-cis-13-trans-eicosatetraenoate  (cytosol)
   Genes: WP_001829502.1 or WP_001830637.1

8. Glutathione Peroxidase, EC 1.11.1.9
   2 Reduced glutathione + Hydrogen peroxide -> Oxidized glutathione + 2 Water  (cytosol)
   Genes: (WP_001829502.1 or WP_001830637.1) or (WP_001829502.1 or WP_001830637.1)

9. Gamma-glutamyltransferase, EC 2.3.2.2
   L-cysteinylglycine + L-glutamate -> Reduced glutathione + Water  (cytosol)
   Genes: EQW00_RS02240 [WP_001832324.1]

10. trypanothione:hydroperoxide oxidoreductase
   N1,N8-Bis(glutathionyl)spermidine + Hydroperoxide <-> Water + ROH + Trypanothione disulfide  (cytosol)
   Genes: bcp [WP_001830449.1]

Genes: EQW00_RS02240, WP_001830397.1, SEVCU065_RS03565, SEVCU065_RS08515, SEVCU065_RS06615, WP_001829263.1, SEVCU065_RS03945, EQW00_RS01930, WP_001829502.1, WP_001830637.1, bcp